One subsystem of Lactobacillus plantarum strain CIF17A4 (Tjmoutinho/Lactobacillus), a genome-scale metabolic model of Lactiplantibacillus plantarum: 7 reactions and 8 genes.
The model file names no subsystems; reactions are grouped by the subsystem or pathway that their identifiers have in BiGG, VMH, KEGG or MetaCyc, so a group may be only a fragment of its pathway.

1. L-Tyrosine:2-oxoglutarate aminotransferase, EC 2.6.1.1, 2.6.1.5, 2.6.1.57
   2-Oxoglutarate + L-Tyrosine ⇌ L-Glutamate + p-hydroxyphenylpyruvate  (cytosol)
   Genes: (1590_._342_._peg_._1609 or 1590_._342_._peg_._1610 or 1590_._342_._peg_._2898 or 1590_._342_._peg_._623 or 1590_._342_._peg_._72 or 1590_._342_._peg_._74 or 1590_._342_._peg_._919) or 1590_._342_._peg_._2244

2. all-trans-octaprenyl-diphosphate:4-hydroxybenzoate 3-octaprenyltransferase, EC 2.5.1.-, 2.5.1.39
   4-Hydroxybenzoate + Farnesylfarnesylgeraniol → PPi + H+ + 3-Octaprenyl-4-hydroxybenzoate  (cytosol)

3. 3-octaprenyl-4-hydroxybenzoate carboxy-lyase, EC 4.1.1.-
   H+ + 3-Octaprenyl-4-hydroxybenzoate → CO2 + 2-Octaprenylphenol  (cytosol)

4. S-adenosyl-L-methionine:3-(all-trans-octaprenyl)benzene-1,2-diol 2-O-methyltransferase, EC 2.1.1.222
   S-Adenosyl-L-methionine + 2-Octaprenyl-6-hydroxyphenol → S-Adenosyl-homocysteine + H+ + 2-Octaprenyl-6-methoxyphenol  (cytosol)

5. rxn03397_c, EC 2.1.1.201
   S-Adenosyl-L-methionine + 2-Octaprenyl-6-methoxy-1,4-benzoquinone → S-Adenosyl-homocysteine + H+ + 2-Octaprenyl-3-methyl-6-methoxy-1,4-benzoquinone  (cytosol)

6. 2-Octaprenyl-3-methyl-6-methoxy-1,4-benzoquinone ,NADPH2:oxygen oxidoreductase, EC 1.14.13.-
   NADPH + O2 + H+ + 2-Octaprenyl-3-methyl-6-methoxy-1,4-benzoquinone → H2O + NADP + 2-Octaprenyl-3-methyl-5-hydroxy-6-methoxy-1,4-benzoquinone  (cytosol)

7. 3-demethylubiquinone-9 3-o-methyltransferase, EC 2.1.1.64
   S-Adenosyl-L-methionine + 2-Octaprenyl-3-methyl-5-hydroxy-6-methoxy-1,4-benzoquinone → S-Adenosyl-homocysteine + H+ + Ubiquinone-8  (cytosol)

Genes: 1590_._342_._peg_._1609, 1590_._342_._peg_._1610, 1590_._342_._peg_._2898, 1590_._342_._peg_._623, 1590_._342_._peg_._72, 1590_._342_._peg_._74, 1590_._342_._peg_._919, 1590_._342_._peg_._2244

Subsystem: Ubiquinone and other terpenoid-quinone biosynthesis